A KEGG organism pathway
Organism: Enterococcus faecalis 62 (Prokaryotes > Bacteria > Bacilli > Enterococcus)
Projected from a reference pathway through KEGG orthologs, so not all of it need apply to this organism.

[Genes]
- nth (EF62_1605): endonuclease III [K10773; EC 3.2.2.-, 4.2.99.18]
- ung (EF62_1321): uracil-DNA glycosylase [K03648; EC 3.2.2.27]
- mutY (EF62_2862): A/G-specific adenine glycosylase [K03575; EC 3.2.2.31]
- EF62_2339: DNA-3-methyladenine glycosylase family protein [K03652; EC 3.2.2.21]
- mutM (EF62_1253): formamidopyrimidine-DNA glycosylase [K10563; EC 3.2.2.23, 4.2.99.18]
- EF62_0127: methyladenine glycosylase family protein [K01246; EC 3.2.2.20]
- tag-1 (EF62_0666): methyladenine glycosylase family protein [K01246; EC 3.2.2.20]
- EF62_1027: uracil DNA glycosylase superfamily protein [K21929; EC 3.2.2.27]
- xth (EF62_2889): exodeoxyribonuclease III [K01142; EC 3.1.11.2]
- EF62_2110: apurinic endonuclease (APN1) family protein [K01151; EC 3.1.21.2]
- polA (EF62_1252): DNA polymerase I [K02335; EC 2.7.7.7]
- recJ (EF62_2066): single-stranded-DNA-specific exonuclease RecJ [K07462; EC 3.1.-.-]
- ligA (EF62_1108): DNA ligase, NAD-dependent [K01972; EC 6.5.1.2]

This pathway is Base excision repair - Enterococcus faecalis 62.
KEGG pathway efl03410
Class: Genetic Information Processing > Replication and repair
